Lactobacillus sakei strain RI-409 (Tjmoutinho/Lactobacillus): Glutathione metabolism
Organism: Latilactobacillus sakei
4 reactions and 3 genes.
The model file names no subsystems; reactions are grouped by the subsystem or pathway that their identifiers have in BiGG, VMH, KEGG or MetaCyc, so a group may be only a fragment of its pathway.

reaction | equation | compartment | EC | gene rule | PMID
rxn00650_c: L-cysteinylglycine dipeptidase | H2O + Cys-Gly <-> Glycine + L-Cysteine | cytosol | 3.4.11.1, 3.4.11.2, 3.4.11.23 | 1599__SBML_DOT'SBML_DOT__peg_._208 | -
rxn00646_c: L-Glutamate:L-cysteine gamma-ligase (ADP-forming) | ATP + L-Glutamate + L-Cysteine -> ADP + Phosphate + H+ + gamma-Glutamylcysteine | cytosol | 6.3.2.2 | 1599__SBML_DOT'SBML_DOT__peg_._803 | -
rxn00350_c: glutathione gamma-glutamylaminopeptidase | L-Glutamate + Cys-Gly -> H2O + GSH | cytosol | 2.3.2.2, 3.4.19.13 | - | -
rxn06060_c: Thiosulfate:thiol sulfurtransferase | 2 GSH + H2S2O3 <-> H+ + Sulfite + Oxidized glutathione + H2S | cytosol | 2.8.1.3 | 1599__SBML_DOT'SBML_DOT__peg_._1862 | -